One subsystem of Achromobacter xylosoxidans G1413 (cristalzucsd/Achromobacter_xylosoxidans), a genome-scale metabolic model of Achromobacter xylosoxidans: 17 reactions and 19 genes.
The model file names no subsystems; reactions are grouped by the subsystem or pathway that their identifiers have in BiGG, VMH, KEGG or MetaCyc, so a group may be only a fragment of its pathway.

1. Allantoinase, EC 3.5.2.5
   H2O + Allantoin => H+ + Allantoate  (cytoplasm)
   Genes: fig|222.441.peg.1725
   Rhea 30822, 30821; MetaNetX MNXR95769

2. Allantoate amidinohydrolase
   2 H+ + H2O + Allantoate => Ammonium + S-ureidoglycine + CO2  (cytoplasm)
   Genes: fig|222.441.peg.2797

3. Ureidoglycine aminohydrolase
   H2O + S-ureidoglycine => Ammonium + (-)-Ureidoglycolate  (cytoplasm)

4. Ureidoglycolate hydrolase, EC 3.5.3.19, 3.5.1.116
   2 H+ + H2O + (-)-Ureidoglycolate => Glyoxylate + 2 Ammonium + CO2  (cytoplasm)
   Rhea 19811, 19810; KEGG R00469; MetaNetX MNXR105091

5. Cyanate aminohydrolase, EC 4.2.1.104
   3 H+ + Cyanate + Bicarbonate => Ammonium + 2 CO2  (cytoplasm)
   Genes: fig|222.441.peg.5044
   Rhea 11123, 11122; KEGG R10079; MetaNetX MNXR138188

6. Carbamate kinase, EC 2.7.2.2
   Ammonium + ATP + CO2 <=> 2 H+ + ADP + Carbamoyl phosphate  (cytoplasm)
   Genes: fig|222.441.peg.3497
   Rhea 10154, 10152; KEGG R00150; MetaNetX MNXR96482

7. Nitric oxide dioxygenase, EC 1.14.12.17
   2 O2 + 2 Nitric oxide + NADPH => H+ + NADP+ + 2 Nitrate  (cytoplasm)
   Genes: fig|222.441.peg.2911
   Rhea 19465, 19467; KEGG R05725; MetaNetX MNXR101997

8. Nitrate reductase (NADH), EC 1.7.1.2
   H+ + NADH + Nitrate <=> NAD+ + H2O + Nitrite  (cytoplasm)
   Genes: fig|222.441.peg.2044 and fig|222.441.peg.2042
   Rhea 17913.0; KEGG R00794; MetaNetX MNXR101964

9. Nitrate reductase (NADH), EC 1.7.1.4
   5 H+ + 3 NADPH + Nitrite <=> Ammonium + 3 NADP+ + 2 H2O  (cytoplasm)
   Genes: fig|222.441.peg.2048 and fig|222.441.peg.2046

10. Nitric oxide dioxygenase, EC 1.14.12.17
   2 O2 + 2 Nitric oxide + NADH => H+ + NAD+ + 2 Nitrate  (cytoplasm)
   Genes: fig|222.441.peg.2911
   Rhea 19472, 19469; KEGG R05724; MetaNetX MNXR101996

11. Phenethylamine oxidase, EC 1.4.3.4, 1.4.3.22, 1.4.3.21, 1.4.3.6
   Phenethylamine + H2O + O2 => Ammonium + Phenylacetaldehyde + Hydrogen peroxide  (periplasm)
   Rhea 25268, 25267; KEGG R02613; MetaNetX MNXR102461

12. Oxamate transcarbamoylase, EC 2.1.3.5
   Phosphate + Oxalureate => Oxamate + Carbamoyl phosphate  (cytoplasm)
   Genes: fig|222.441.peg.5393
   Rhea 22986, 22985; KEGG R02937; MetaNetX MNXR102236

13. Formamidase, EC 3.5.1.49
   H2O + Formamide => Ammonium + Formate  (cytoplasm)
   Genes: fig|222.441.peg.4936

14. Urea carboxylase, EC 6.3.4.6
   Urea + ATP + Bicarbonate <=> H+ + ADP + Phosphate + Allophanate  (cytoplasm)
   Genes: fig|222.441.peg.2218

15. Allophanate hydrolase, EC 3.5.1.54
   3 H+ + H2O + Allophanate <=> 2 Ammonium + 2 CO2  (cytoplasm)
   Genes: ((fig|222.441.peg.410 or fig|222.441.peg.718) and (fig|222.441.peg.717 or fig|222.441.peg.412)) or fig|222.441.peg.2217

16. Nitrate reductase (Ubiquinol-8)
   H2O [periplasm] + Nitrite [periplasm] + Ubiquinone-8 [cytoplasm] <=> Ubiquinol-8 [cytoplasm] + Nitrate [periplasm]
   Rhea 29126, 29125; MetaNetX MNXR101987

17. NADH:flavorubredoxin oxidoreductase, EC 1.7.1.14
   H+ + 2 Nitric oxide + NADH => NAD+ + Nitrous oxide + H2O  (cytoplasm)
   Genes: fig|222.441.peg.3741 and fig|222.441.peg.269
   Rhea 29610, 29609; KEGG R02492; MetaNetX MNXR101954

Subsystem: Nitrogen metabolism